KBase model GCF_000284115.1: Starch and sucrose metabolism
Organism: Phycisphaera mikurensis NBRC 102666
5 reactions and 5 genes.
The model file names no subsystems; reactions are grouped by the subsystem or pathway that their identifiers have in BiGG, VMH, KEGG or MetaCyc, so a group may be only a fragment of its pathway.

- H2O + CELB => 2 beta-D-Glucose in the cytosol. cellobiose glucohydrolase (EC 3.2.1.21), encoded by PSMK_RS02075 and PSMK_RS11255.
- H2O + 6-Phosphosucrose <=> D-glucose-6-phosphate + D-Fructose in the cytosol. Sucrose 6-phosphate fructohydrolase (EC 3.2.1.26), encoded by PSMK_RS04460 and PSMK_RS11650.
- D-Glucose + D-glucose-6-phosphate => H2O + Trehalose 6-phosphate in the cytosol. alpha,alpha-Trehalose-6-phosphate phosphoglucohydrolase (EC 3.2.1.122, 3.2.1.93), no gene assigned.
- CTP + Glucose-1-phosphate <=> PPi + CDP-glucose in the cytosol. CTP:alpha-D-glucose-1-phosphate cytidylyltransferase (EC 2.7.7.33), encoded by PSMK_RS01285.
- H2O + CELB => 2 D-Glucose in the cytosol. cellobiose glucohydrolase (EC 3.2.1.21, 3.2.1.74), encoded by PSMK_RS02075 and PSMK_RS11255.

Genes: PSMK_RS02075, PSMK_RS11255, PSMK_RS04460, PSMK_RS11650, PSMK_RS01285